One subsystem of AGORA2 Streptococcus agalactiae FSL S3 102, a genome-scale metabolic model of Streptococcus agalactiae FSL S3 102, version 2.01: 6 reactions and 6 genes.

- D-Glutamate <=> L-glutamate in the cytosol. glutamate racemase (EC 5.1.1.3), encoded by 1154798.3.1318.peg.
- 2-Oxoglutarate + L-alanine <=> L-glutamate + Pyruvate in the cytosol. L-Alanine Transaminase (EC 2.6.1.2), encoded by 1154798.3.1397.peg.
- ATP + L-glutamate + H+ <=> ADP + L-Glutamyl 1-phosphate in the cytosol. ATP:L-glutamate 1-phosphotransferase, encoded by SAG0040_RS17755 or QOR44_RS08600 [WP_001096753.1].
- ATP + L-glutamate + Ammonium => ADP + L-glutamine + H+ + phosphate in the cytosol. Glutamine Synthetase (EC 6.3.1.2), encoded by 1154798.3.1480_18.peg.
- L-glutamate + H2O + NADP+ <=> 2-Oxoglutarate + H+ + NADPH + Ammonium in the cytosol. glutamate dehydrogenase (NADP) (EC 1.4.1.4), encoded by 1154798.3.616_8.peg.
- 1-Pyrroline-5-carboxylate + 2 H2O + NAD+ => L-glutamate + H+ + NADH in the cytosol. 1-pyrroline-5-carboxylate dehydrogenase (EC 1.5.1.12), no gene assigned.

Subsystem: Glutamate metabolism